Path2Models BMID000000141226: Aminobenzoate degradation
Organism: Desulfovibrio aespoeensis (strain ATCC 700646 / DSM 10631 / Aspo-2)
3 reactions and 3 genes.
The model assigns no subsystems; reactions are grouped by the KEGG pathway of their KEGG reaction, so a group may be only a fragment of its pathway. Arrows are two-way because the pipeline did not curate directions.

1. benzoate:CoA ligase (AMP-forming) (MNXR9744_i), EC 6.2.1.25
   diphosphate(3-) + AMP + benzoyl-CoA <=> CoA + benzoate + ATP  (intracellular)
   Genes: Daes_3238

2. Benzoyl phosphate phosphohydrolase (MNXR59251_i), EC 3.6.1.7
   H2O + Benzoyl phosphate <=> 2 H(+) + benzoate + phosphate  (intracellular)
   Genes: Daes_2514 or Daes_2828

3. (S)-3-Hydroxybutanoyl-CoA hydro-lyase (MNXR1863_i), EC 4.2.1.-, 4.2.1.116, 4.2.1.17, 4.2.1.55
   H2O + crotonoyl-CoA(4-) <=> (S)-3-hydroxybutanoyl-CoA(4-)  (intracellular)